Organism: Rattus norvegicus
Category: Metabolic

Description:
A triglyceride (TG, triacylglycerol, TAG, or triacylglyceride) is an ester derived from glycerol and three fatty acids. Triglycerides are the main constituents of body fat in humans and other animals, as well as vegetable fat. They are also present in the blood to enable the bidirectional transference of adipose fat and blood glucose from the liver, and are a major component of human skin oils (Wikipedia). De novo biosynthesis of triglycerides is also known as the phosphatidic acid pathway, and it is mainly associated with the liver and adipose tissue. All membrane-localized enzymes are coloured dark green in the image. First, dihydroxyacetone phosphate (or glycerone phosphate) from glycolysis is used by the cytosolic enzyme glycerol-3-phosphate dehydrogenase [NAD(+)] to synthesize sn-glycerol 3-phosphate. Second, the mitochondrial outer membrane enzyme glycerol-3-phosphate acyltransferase esterifies an acyl-group to the sn-1 position of sn-glycerol 3-phosphate to form 1-acyl-sn-glycerol 3-phosphate (lysophosphatidic acid or LPA). The next three steps are localized to the endoplasmic reticulum membrane. The enzyme 1-acyl-sn-glycerol-3-phosphate acyltransferase converts LPA into phosphatidic acid (1,2-diacyl-sn-glycerol 3-phosphate) by esterifying an acyl-group to the sn-2 position of the glycerol backbone. Next, magnesium-dependent phosphatidate phosphatase catalyzes the conversion of phosphatidic acid into diacylglycerol. Last, the enzyme diacylglycerol O-acyltransferase synthesizes triacylglycerol from diacylglycerol and a fatty acyl-CoA.

Reactions:
1. NADH + Dihydroxyacetone phosphate + Hydrogen Ion => NAD + Glycerol 3-phosphate; enzyme: Glycerol-3-phosphate dehydrogenase [NAD(+)], cytoplasmic (Gpd1l)
2. Palmityl-CoA + Glycerol 3-phosphate => Coenzyme A + LPA(16:0/0:0); enzyme: Glycerol-3-phosphate acyltransferase 2, mitochondrial (Gpat2)
3. Transport: LPA(16:0/0:0) [Mitochondrial Outer Membrane] => LPA(16:0/0:0) [Endoplasmic Reticulum Membrane]
4. alpha-Linolenoyl-CoA + LPA(16:0/0:0) => Coenzyme A + PA(16:0/18:3(9Z,12Z,15Z)); enzyme: 1-acylglycerol-3-phosphate O-acyltransferase 1
5. Water + PA(16:0/18:3(9Z,12Z,15Z)) => DG(16:0/18:3(9Z,12Z,15Z)/0:0) + Phosphate; enzyme: Lipin 2
6. DG(16:0/18:3(9Z,12Z,15Z)/0:0) + Docosanoyl-CoA => Coenzyme A + TG(16:0/18:3(9Z,12Z,15Z)/22:0); enzyme: Diacylglycerol O-acyltransferase (Dgat1)

Linked pathways:
Glycolysis via Dihydroxyacetone phosphate

Proteins:
Glycerol-3-phosphate dehydrogenase [NAD(+)] (Gpd1l, D3ZAP9); Glycerol-3-phosphate acyltransferase 2, mitochondrial (Gpat2, D3ZI76); 1-acylglycerol-3-phosphate O-acyltransferase 1; Lipin 2; Diacylglycerol O-acyltransferase 1 (Dgat1, Q9ERM3)

Metabolites:
Coenzyme A; DG(16:0/18:3(9Z,12Z,15Z)/0:0); Dihydroxyacetone phosphate; Docosanoyl-CoA; Glycerol 3-phosphate; Hydrogen Ion; LPA(16:0/0:0); NAD; NADH; PA(16:0/18:3(9Z,12Z,15Z)); Palmityl-CoA; Phosphate; TG(16:0/18:3(9Z,12Z,15Z)/22:0); Water; alpha-Linolenoyl-CoA

Pathway: De Novo Triacylglycerol Biosynthesis TG(16:0/18:3(9Z,12Z,15Z)/22:0) (SMP0089305, PW090325)